2702.509 (emmamglass/bacterialvaginosis_interactions): Glycerophospholipid metabolism
Organism: Gardnerella vaginalis
7 reactions and 6 genes.
The model file names no subsystems; reactions are grouped by the subsystem or pathway that their identifiers have in BiGG, VMH, KEGG or MetaCyc, so a group may be only a fragment of its pathway.
Gene identifiers with a prefix, such as xph:XppCFBP6546_13635, appear to be sequence matches in KEGG and can belong to other species.

reaction | equation | compartment | EC | gene rule | PMID
cardiolipin synthase | 2 Phosphatidylglycerol <=> Glycerol + Cardiolipin | cytosol | 2.7.8.- | xph:XppCFBP6546_13635 | -
Cdp-Diacylglycerol:Phosphatidylglycerol 3-Phosphatidyltransferase | CDP-diacylglycerol + Phosphatidylglycerol <=> Cardiolipin + CMP + H+ | cytosol | 2.7.8.- | gva:HMPREF0424_0802 | -
1.1.1.8-RXN | NAD + Glycerol-3-phosphate <=> NADH + H+ + Glycerone-phosphate | cytosol | 1.1.1.8, 1.1.1.94 | gva:HMPREF0424_1234 | -
Glycerol-3-Phosphate Dehydrogenase (Nad(P)+)-(Nadp) | NADP + Glycerol-3-phosphate <=> NADPH + H+ + Glycerone-phosphate | cytosol | 1.1.1.94 | gva:HMPREF0424_1234 | -
CTP:phosphatidate cytidyltransferase | CTP + 1,2-diacyl-sn-glycerol 3-phosphate <=> PPi + CDP-diacylglycerol | cytosol | 2.7.7.41 | gva:HMPREF0424_0805 | -
CDPdiacylglycerol:sn-glycerol-3-phosphate 3-phosphatidyltransferase | Glycerol-3-phosphate + CDP-diacylglycerol <=> Phosphatidylglycerophosphate + CMP + H+ | cytosol | 2.7.8.5 | gva:HMPREF0424_1023 or gva:HMPREF0424_0840 | -
CTP:sn-glycerol-3-phosphate cytidylyltransferase | CTP + Glycerol-3-phosphate <=> PPi + CDPglycerol | cytosol | 2.7.7.39 | - | -

Genes: xph:XppCFBP6546_13635, gva:HMPREF0424_0802, gva:HMPREF0424_1234, gva:HMPREF0424_0805, gva:HMPREF0424_1023, gva:HMPREF0424_0840